One subsystem of 2016_06_29_EIs (marichards/methanococcus), a genome-scale metabolic model of an organism or community that the file does not name: 8 reactions and 9 genes.

1. S-Adenosyl-L-methionine:uroporphyrin-III C-methyltransferase, EC 4.99.1.4
   2 H+ + Siroheme <=> Sirohydrochlorin + Fe2+  (cytosol)
   Genes: MMP0089
   KEGG R02864

2. S-Adenosyl-L-methionine:uroporphyrin-III C-methyltransferase, EC 1.3.1.76, 2.1.1.107
   NAD + Precorrin 2 <=> H+ + NADH + Sirohydrochlorin  (cytosol)
   Genes: MMP0966 or MMP0089
   KEGG R03947

3. 5-Aminolevulinate hydro-lyase(adding 5-aminolevulinate and, EC 4.2.1.24
   2 5-Aminolevulinate => H+ + 2 H2O + Porphobilinogen  (cytosol)
   Genes: MMP1258
   KEGG R00036

4. Porphobilinogen ammonia-lyase (polymerizing), EC 2.5.1.61, 4.3.1.8
   H2O + 4 Porphobilinogen => 4 NH3 + Hydroxymethylbilane  (cytosol)
   Genes: MMP0872
   KEGG R00084

5. Hydroxymethylbilane hydro-lyase(cyclizing), EC 4.2.1.75
   Hydroxymethylbilane <=> H2O + UroporphyrinogenIII  (cytosol)
   Genes: MMP0394
   KEGG R03165

6. Uroporphyrinogen-III carboxy-lyase, EC 4.1.1.37
   4 H+ + UroporphyrinogenIII => 4 CO2 + CoproporphyrinogenIII  (cytosol)
   Genes: MMP0830 and MMP1150
   KEGG R03197

7. (S)-4-Amino-5-oxopentanoate 4,5-aminomutase, EC 5.4.3.8
   5-Aminolevulinate <=> L-Glutamate1-semialdehyde  (cytosol)
   Genes: MMP0224
   KEGG R02272

8. L-glutamate-semialdehyde: NADP+, EC 1.2.1.70
   H+ + NADPH + L-Glutamyl-tRNA-Glu <=> NADP + L-Glutamate1-semialdehyde + tRNA-Glu  (cytosol)
   Genes: MMP0088
   KEGG R04109

Genes: MMP0089, MMP1258, MMP0966, MMP0224, MMP0872, MMP0088, MMP0394, MMP0830, MMP1150

Subsystem: Heme and Siroheme Biosynthesis